One subsystem of AGORA2 Enterococcus faecium UAA910, a genome-scale metabolic model of Enterococcus faecium UAA910, version 2.01: 11 reactions and 13 genes.

1. 3-deoxy-D-arabino-heptulosonate 7-phosphate synthetase, EC 4.1.2.15
   D-Erythrose 4-phosphate + Water + Phosphoenolpyruvate => 2-Dehydro-3-deoxy-D-arabino-heptonate 7-phosphate + hydrogenphosphate  (cytosol)
   Genes: unknown genes and SMO_RS08680
   MetaNetX MNXR1486

2. 3-dehydroquinate synthase, EC 4.2.3.4
   2-Dehydro-3-deoxy-D-arabino-heptonate 7-phosphate => 3-Dehydroquinate + hydrogenphosphate  (cytosol)
   Genes: SMO_RS08675
   MetaNetX MNXR1594

3. 3-dehydroquinate dehydratase, irreversible, EC 4.2.1.10
   3-Dehydroquinate => 3-Dehydroshikimate + Water  (cytosol)
   Genes: SMO_RS09325
   MetaNetX MNXR55233

4. shikimate dehydrogenase, EC 1.1.1.25
   3-Dehydroshikimate + proton + Nicotinamide adenine dinucleotide phosphate - reduced <=> Nicotinamide adenine dinucleotide phosphate + Shikimate  (cytosol)
   Genes: SMO_RS13570
   MetaNetX MNXR55917

5. shikimate kinase, EC 2.7.1.71
   ATP + Shikimate => ADP + proton + Shikimate 5-phosphate  (cytosol)
   Genes: 1157477.3.2119_1.peg
   MetaNetX MNXR4842

6. 3-phosphoshikimate 1-carboxyvinyltransferase, EC 2.5.1.19
   Phosphoenolpyruvate + Shikimate 5-phosphate <=> 5-O-(1-Carboxyvinyl)-3-phosphoshikimate + hydrogenphosphate  (cytosol)
   Genes: 1157477.3.2120_6.peg
   MetaNetX MNXR4464

7. chorismate synthase, EC 4.2.3.5
   5-O-(1-Carboxyvinyl)-3-phosphoshikimate => chorismate + hydrogenphosphate  (cytosol)
   Genes: 1157477.3.2122_9.peg
   MetaNetX MNXR1160

8. chorismate mutase, EC 5.4.99.5
   chorismate => Prephenate  (cytosol)
   Genes: 1157477.3.170_10.peg
   MetaNetX MNXR1159

9. L-arogenate:2-oxoglutarate aminotransferase, EC 2.6.1.57
   L-Arogenate + Oxaloacetate <=> L-aspartate + Prephenate  (cytosol)
   Genes: 1157477.3.1479_21.peg or 1157477.3.2329_21.peg or 1157477.3.2484_21.peg or 1157477.3.2664_21.peg
   MetaNetX MNXR8691

10. prephenate dehydratase, EC 4.2.1.51
   proton + Prephenate => Carbon dioxide + Water + keto-phenylpyruvate  (cytosol)
   Genes: 1157477.3.2118_13.peg
   MetaNetX MNXR4404

11. Phenylalanine Transaminase, EC 2.6.1.1, 2.6.1.42, 2.6.1.5, 2.6.1.57, 2.6.1.58, 2.6.1.9
   2-Oxoglutarate + L-phenylalanine <=> L-glutamate + keto-phenylpyruvate  (cytosol)
   Genes: 1157477.3.1479_21.peg or 1157477.3.2329_21.peg or 1157477.3.2484_21.peg or 1157477.3.2664_21.peg
   Rhea 25155; KEGG R00694; MetaNetX MNXR102631

Genes: 1157477.3.170_10.peg, 1157477.3.2122_9.peg, SMO_RS08680, SMO_RS08675, SMO_RS09325, 1157477.3.1479_21.peg, 1157477.3.2329_21.peg, 1157477.3.2484_21.peg, 1157477.3.2664_21.peg, 1157477.3.2118_13.peg, 1157477.3.2120_6.peg, SMO_RS13570, 1157477.3.2119_1.peg

Subsystem: Phenylalanine metabolism